Phenylalanine metabolism in Streptococcus pneumoniae SPAR95
Subsystem of AGORA2 Streptococcus pneumoniae SPAR95, a genome-scale metabolic model of Streptococcus pneumoniae SPAR95, version 2.01. It holds 11 reactions and 12 genes.

- D-Erythrose 4-phosphate + Water + Phosphoenolpyruvate -> 2-Dehydro-3-deoxy-D-arabino-heptonate 7-phosphate + hydrogenphosphate in the cytosol. 3-deoxy-D-arabino-heptulosonate 7-phosphate synthetase (EC 4.1.2.15), encoded by unknown gene and (SPAR95_RS10965 or SPAR95_RS10960) and unknown gene. MetaNetX MNXR1486.
- 2-Dehydro-3-deoxy-D-arabino-heptonate 7-phosphate -> 3-Dehydroquinate + hydrogenphosphate in the cytosol. 3-dehydroquinate synthase (EC 4.2.3.4), encoded by SPAR95_RS08280. MetaNetX MNXR1594.
- 3-Dehydroquinate -> 3-Dehydroshikimate + Water in the cytosol. 3-dehydroquinate dehydratase, irreversible (EC 4.2.1.10), encoded by SPAR95_RS08270. MetaNetX MNXR55233.
- 3-Dehydroshikimate + proton + Nicotinamide adenine dinucleotide phosphate - reduced <-> Nicotinamide adenine dinucleotide phosphate + Shikimate in the cytosol. shikimate dehydrogenase (EC 1.1.1.25), encoded by SPAR95_RS08275. MetaNetX MNXR55917.
- ATP + Shikimate -> ADP + proton + Shikimate 5-phosphate in the cytosol. shikimate kinase (EC 2.7.1.71), encoded by 1159212.3.1056_1.peg. MetaNetX MNXR4842.
- Phosphoenolpyruvate + Shikimate 5-phosphate <-> 5-O-(1-Carboxyvinyl)-3-phosphoshikimate + hydrogenphosphate in the cytosol. 3-phosphoshikimate 1-carboxyvinyltransferase (EC 2.5.1.19), encoded by 1159212.3.1055.peg. MetaNetX MNXR4464.
- 5-O-(1-Carboxyvinyl)-3-phosphoshikimate -> chorismate + hydrogenphosphate in the cytosol. chorismate synthase (EC 4.2.3.5), encoded by 1159212.3.1052_9.peg. MetaNetX MNXR1160.
- chorismate -> Prephenate in the cytosol. chorismate mutase (EC 5.4.99.5), encoded by 1159212.3.1082_10.peg. MetaNetX MNXR1159.
- L-Arogenate + Oxaloacetate <-> L-aspartate + Prephenate in the cytosol. L-arogenate:2-oxoglutarate aminotransferase (EC 2.6.1.57), encoded by 1159212.3.1470_21.peg or 1159212.3.24_18.peg. MetaNetX MNXR8691.
- proton + Prephenate -> Carbon dioxide + Water + keto-phenylpyruvate in the cytosol. prephenate dehydratase (EC 4.2.1.51), encoded by 1159212.3.1057_13.peg. MetaNetX MNXR4404.
- 2-Oxoglutarate + L-phenylalanine <-> L-glutamate + keto-phenylpyruvate in the cytosol. Phenylalanine Transaminase (EC 2.6.1.1, 2.6.1.42, 2.6.1.5, 2.6.1.57, 2.6.1.58, 2.6.1.9), encoded by 1159212.3.1470_21.peg or 1159212.3.24_18.peg. Rhea 25155; KEGG R00694; MetaNetX MNXR102631.